Gut microbiome atlas model msp_0052: Sulfur metabolism
Organism: Blautia sp. CAG:257 (metagenomic species pangenome msp_0052)
5 reactions.
The model file names no subsystems; reactions are grouped by the subsystem or pathway that their identifiers have in BiGG, VMH, KEGG or MetaCyc, so a group may be only a fragment of its pathway.

1. 3'-Phospho-5'-adenylyl sulfate 3'(2')-phosphohydrolase (rxn00360), EC 3.1.3.7
   H2O + 3-phosphoadenylylsulfate -> Phosphate + H+ + APS  (cytosol)

2. Sulfur:oxygen oxidoreductase (rxn00565), EC 1.13.11.18
   H2O + O2 + S -> H+ + Sulfite  (cytosol)

3. Sulfite:oxygen oxidoreductase (rxn00383), EC 1.8.3.1
   H2O + O2 + Sulfite -> H2O2 + Sulfate + H+  (cytosol)

4. hydrogen-sulfide:NADP+ oxidoreductase (rxn00623), EC 1.8.1.2, 1.8.2.2
   3 NADPH + 4 H+ + Sulfite -> 3 H2O + 3 NADP + H2S  (cytosol)

5. thiosulfate:cyanide sulfurtranserase (rxn01416), EC 2.8.1.1
   Sulfite + Thiocyanate -> HCN + H2S2O3  (cytosol)